Pathway: Carbon metabolism - Wenzhouxiangella marina
KEGG pathway wma01200
Organism: Wenzhouxiangella marina (Prokaryotes > Bacteria > other Gammaproteobacteria > Wenzhouxiangella)
Derived from the reference map by orthology, which does not show that the pathway is active here.
Only part of this genome's gene assignments is listed here.
Class: Pathway map

Carbon metabolism is the most basic aspect of life. This map presents an overall view of central carbon metabolism, where the number of carbons is shown for each compound denoted by a circle, excluding a cofactor (CoA, CoM, THF, or THMPT) that is replaced by an asterisk. The map contains carbon utilization pathways of glycolysis (map00010), pentose phosphate pathway (map00030), and citrate cycle (map00020), and six known carbon fixation pathways (map00710 and map00720) as well as some pathways of methane metabolism (map00680). The six carbon fixation pathways are: (1) reductive pentose phosphate cycle (Calvin cycle) in plants and cyanobacteria that perform oxygenic photosynthesis, (2) reductive citrate cycle in photosynthetic green sulfur bacteria and some chemolithoautotrophs, (3) 3-hydroxypropionate bi-cycle in photosynthetic green nonsulfur bacteria, two variants of 4-hydroxybutyrate pathways in Crenarchaeota called (4) hydroxypropionate-hydroxybutyrate cycle and (5) dicarboxylate-hydroxybutyrate cycle, and (6) reductive acetyl-CoA pathway in methanogenic bacteria.

Glycolysis, core module involving three-carbon compounds (module M00002, complete in this genome):
1) Glycerone phosphate <=> D-Glyceraldehyde 3-phosphate. D-Glyceraldehyde 3-phosphate <=> Glycerone phosphate (R01015, EC 5.3.1.1). Catalysed by triosephosphate isomerase (TIM): WM2015_597.
2) D-Glyceraldehyde 3-phosphate <=> 3-Phospho-D-glyceroyl phosphate. D-Glyceraldehyde 3-phosphate + Orthophosphate + NAD+ <=> 3-Phospho-D-glyceroyl phosphate + NADH + H+ (R01061, EC 1.2.1.12). Catalysed by glyceraldehyde 3-phosphate dehydrogenase (phosphorylating): WM2015_2703.
3) 3-Phospho-D-glyceroyl phosphate <=> 3-Phospho-D-glycerate. ATP + 3-Phospho-D-glycerate <=> ADP + 3-Phospho-D-glyceroyl phosphate (R01512, EC 2.7.2.3). Catalysed by phosphoglycerate kinase: WM2015_2702.
4) 3-Phospho-D-glycerate <=> 2-Phospho-D-glycerate. 2-Phospho-D-glycerate <=> 3-Phospho-D-glycerate (R01518, EC 5.4.2.12). Catalysed by 2,3-bisphosphoglycerate-independent phosphoglycerate mutase: WM2015_1600.
5) 2-Phospho-D-glycerate <=> Phosphoenolpyruvate. 2-Phospho-D-glycerate <=> Phosphoenolpyruvate + H2O (R00658, EC 4.2.1.11). Catalysed by enolase 1/2/3: WM2015_412.
6) Phosphoenolpyruvate => Pyruvate. ATP + Pyruvate <=> ADP + Phosphoenolpyruvate (R00200, EC 2.7.1.40). Catalysed by pyruvate kinase: WM2015_2623.

Methylcitrate cycle (module M00982, complete in this genome):
1) Oxaloacetate + Propanoyl-CoA <=> 2-Methylcitrate. 2-Methylcitrate + CoA <=> Propanoyl-CoA + Oxaloacetate + H2O (R00931, EC 2.3.3.5). Catalysed by 2-methylcitrate synthase: WM2015_1765.
2) 2-Methylcitrate => 2-Methyl-trans-aconitate. 2-Methylcitrate <=> 2-Methyl-trans-aconitate + H2O (R11263, EC 4.2.1.117). Catalysed by 2-methylcitrate dehydratase (2-methyl-trans-aconitate forming): WM2015_1115.
3) 2-Methyl-trans-aconitate <=> (Z)-But-2-ene-1,2,3-tricarboxylate (R11264, EC 5.3.3.-). Catalysed by 2-methylaconitate isomerase: WM2015_1116.
4) (Z)-But-2-ene-1,2,3-tricarboxylate <=> (2S,3R)-3-Hydroxybutane-1,2,3-tricarboxylate. (2S,3R)-3-Hydroxybutane-1,2,3-tricarboxylate <=> (Z)-But-2-ene-1,2,3-tricarboxylate + H2O (R04425, EC 4.2.1.99). Catalysed by aconitate hydratase 2 / 2-methylisocitrate dehydratase: WM2015_1137; aconitate hydratase A / 2-methylisocitrate dehydratase: WM2015_1408.
5) (2S,3R)-3-Hydroxybutane-1,2,3-tricarboxylate <=> Succinate. (2S,3R)-3-Hydroxybutane-1,2,3-tricarboxylate <=> Pyruvate + Succinate (R00409, EC 4.1.3.30). Catalysed by isocitrate/methylisocitrate lyase: WM2015_1417; methylisocitrate lyase: WM2015_1766.
6) Succinate <=> Fumarate. Quinone + Succinate <=> Hydroquinone + Fumarate (R02164, EC 1.3.5.1). Catalysed by succinate dehydrogenase flavoprotein subunit: WM2015_1811; succinate dehydrogenase iron-sulfur subunit: WM2015_1810.
7) Fumarate <=> (S)-Malate. (S)-Malate <=> Fumarate + H2O (R01082, EC 4.2.1.2). Catalysed by fumarate hydratase, class II: WM2015_1431.
8) (S)-Malate <=> Oxaloacetate. (S)-Malate + NAD+ <=> Oxaloacetate + NADH + H+ (R00342, EC 1.1.1.37). Catalysed by malate dehydrogenase: WM2015_1977.

Citrate cycle, first carbon oxidation, oxaloacetate => 2-oxoglutarate (module M00010, complete in this genome):
1) Oxaloacetate + Acetyl-CoA <=> Citrate. Citrate + CoA <=> Acetyl-CoA + H2O + Oxaloacetate (R00351, EC 2.3.3.1, 2.3.3.5). Catalysed by citrate synthase: WM2015_263; 2-methylcitrate synthase: WM2015_1765.
2) Citrate => Isocitrate. Citrate <=> cis-Aconitate + H2O (R01325, EC 4.2.1.3). Catalysed by aconitate hydratase: WM2015_1408; aconitate hydratase 2 / 2-methylisocitrate dehydratase: WM2015_1137. Then: Isocitrate <=> cis-Aconitate + H2O (R01900, EC 4.2.1.3). Catalysed by aconitate hydratase: WM2015_1408; aconitate hydratase 2 / 2-methylisocitrate dehydratase: WM2015_1137. Alternatively: Citrate <=> Isocitrate (R01324, EC 4.2.1.3). Catalysed by aconitate hydratase: WM2015_1408; aconitate hydratase 2 / 2-methylisocitrate dehydratase: WM2015_1137.
3) Isocitrate => 2-Oxoglutarate. Isocitrate + NADP+ <=> Oxalosuccinate + NADPH + H+ (R01899, EC 1.1.1.42). Catalysed by isocitrate dehydrogenase: WM2015_1776, WM2015_260. Then: Oxalosuccinate <=> 2-Oxoglutarate + CO2 (R00268, EC 1.1.1.42). Catalysed by isocitrate dehydrogenase: WM2015_1776, WM2015_260. Alternatively: Isocitrate + NADP+ <=> 2-Oxoglutarate + CO2 + NADPH + H+ (R00267, EC 1.1.1.42). Catalysed by isocitrate dehydrogenase: WM2015_1776, WM2015_260. Alternatively: Isocitrate + NAD+ <=> 2-Oxoglutarate + CO2 + NADH + H+ (R00709, EC 1.1.1.41). Catalysed by isocitrate dehydrogenase (NAD+): WM2015_2027.

Glyoxylate cycle (module M00012, complete in this genome):
1) Acetyl-CoA + Oxaloacetate <=> Citrate. Reaction R00351 (WM2015_263, WM2015_1765), as in step 1 of module M00010.
2) Citrate => cis-Aconitate. Reaction R01325 (WM2015_1408, WM2015_1137), as in step 2 of module M00010.
3) cis-Aconitate => Isocitrate. Reaction R01900 (WM2015_1408, WM2015_1137), as in step 2 of module M00010.
4) Isocitrate => Glyoxylate. Isocitrate <=> Succinate + Glyoxylate (R00479, EC 4.1.3.1). Catalysed by isocitrate/methylisocitrate lyase: WM2015_1417.
5) Acetyl-CoA + Glyoxylate <=> (S)-Malate. (S)-Malate + CoA <=> Acetyl-CoA + H2O + Glyoxylate (R00472, EC 2.3.3.9). Catalysed by malate synthase: WM2015_1416.
6) (S)-Malate <=> Oxaloacetate. Reaction R00342 (WM2015_1977), as in step 8 of module M00982.

Glycine cleavage system (module M00621, complete in this genome):
1) Glycine + Lipoylprotein <=> [Protein]-S8-aminomethyldihydrolipoyllysine + CO2 (R03425, EC 1.4.4.2). Catalysed by glycine cleavage system P protein (glycine dehydrogenase): WM2015_1520.
2) [Protein]-S8-aminomethyldihydrolipoyllysine + Tetrahydrofolate <=> Dihydrolipoylprotein + 5,10-Methylenetetrahydrofolate + Ammonia (R04125, EC 2.1.2.10). Catalysed by glycine cleavage system T protein (aminomethyltransferase): WM2015_417.
3) Dihydrolipoylprotein => Lipoylprotein. Dihydrolipoylprotein + NAD+ <=> Lipoylprotein + NADH + H+ (R03815, EC 1.8.1.4). Catalysed by dihydrolipoyl dehydrogenase: WM2015_1529, WM2015_2613, WM2015_48.
4) From the substrate of step 2: Glycine + Tetrahydrofolate => Ammonia + 5,10-Methylenetetrahydrofolate. Glycine + Tetrahydrofolate + NAD+ <=> 5,10-Methylenetetrahydrofolate + Ammonia + CO2 + NADH + H+ (R01221, EC 1.4.1.27). Catalysed by glycine cleavage system P protein (glycine dehydrogenase): WM2015_1520; dihydrolipoyl dehydrogenase: WM2015_1529, WM2015_2613, WM2015_48; glycine cleavage system T protein (aminomethyltransferase): WM2015_417; glycine cleavage system H protein: WM2015_350.

Reductive pentose phosphate cycle (Calvin cycle) (module M00165, partly present):
1) CO2 + D-Ribulose 1,5-bisphosphate => 3-Phospho-D-glycerate. Reaction R00024.
2) 3-Phospho-D-glycerate <=> 3-Phospho-D-glyceroyl phosphate. Reaction R01512 (WM2015_2702), as in step 3 of module M00002.
3) 3-Phospho-D-glyceroyl phosphate <=> D-Glyceraldehyde 3-phosphate. Reaction R01061 (WM2015_2703), as in step 2 of module M00002.
4) D-Glyceraldehyde 3-phosphate <=> Glycerone phosphate. Reaction R01015 (WM2015_597), as in step 1 of module M00002.
5) D-Glyceraldehyde 3-phosphate + Glycerone phosphate <=> D-Fructose 1,6-bisphosphate. D-Fructose 1,6-bisphosphate <=> Glycerone phosphate + D-Glyceraldehyde 3-phosphate (R01068, EC 4.1.2.13). Catalysed by fructose-bisphosphate aldolase, class I: WM2015_2622.
6) D-Fructose 1,6-bisphosphate => D-Fructose 6-phosphate. D-Fructose 1,6-bisphosphate + H2O <=> D-Fructose 6-phosphate + Orthophosphate (R00762, EC 3.1.3.11). Catalysed by fructose-1,6-bisphosphatase I: WM2015_1727.
7) D-Fructose 6-phosphate + D-Glyceraldehyde 3-phosphate <=> D-Erythrose 4-phosphate + D-Xylulose 5-phosphate (R01067, EC 2.2.1.1). Catalysed by transketolase: WM2015_2704.
8) D-Erythrose 4-phosphate + Glycerone phosphate => Sedoheptulose 1,7-bisphosphate. Sedoheptulose 1,7-bisphosphate <=> Glycerone phosphate + D-Erythrose 4-phosphate (R01829, EC 4.1.2.13). Catalysed by fructose-bisphosphate aldolase, class I: WM2015_2622.
9) From the product of step 7: D-Erythrose 4-phosphate + D-Fructose 6-phosphate <=> Sedoheptulose 7-phosphate + D-Glyceraldehyde 3-phosphate. Reaction R08575.
10) From the product of step 8: Sedoheptulose 1,7-bisphosphate => Sedoheptulose 7-phosphate. Reaction R01845.
11) Sedoheptulose 7-phosphate + D-Glyceraldehyde 3-phosphate <=> D-Ribose 5-phosphate + D-Xylulose 5-phosphate (R01641, EC 2.2.1.1). Catalysed by transketolase: WM2015_2704.
12) D-Ribose 5-phosphate <=> D-Ribulose 5-phosphate (R01056, EC 5.3.1.6). Catalysed by ribose 5-phosphate isomerase A: WM2015_1048.
13) From the product of step 11: D-Xylulose 5-phosphate <=> D-Ribulose 5-phosphate. D-Ribulose 5-phosphate <=> D-Xylulose 5-phosphate (R01529, EC 5.1.3.1). Catalysed by ribulose-phosphate 3-epimerase: WM2015_651.
14) D-Ribulose 5-phosphate => D-Ribulose 1,5-bisphosphate. Reaction R01523.

Glycolysis (Embden-Meyerhof pathway), glucose => pyruvate (module M00001, partly present):
1) alpha-D-Glucose => alpha-D-Glucose 6-phosphate. Reaction R01786 or R02189 or R09085.
2) alpha-D-Glucose 6-phosphate <=> D-Fructose 6-phosphate (R13199, EC 5.3.1.9). Catalysed by glucose-6-phosphate isomerase: WM2015_577.
3) D-Fructose 6-phosphate => D-Fructose 1,6-bisphosphate. ATP + D-Fructose 6-phosphate <=> ADP + D-Fructose 1,6-bisphosphate (R00756, EC 2.7.1.11). Catalysed by ATP-dependent phosphofructokinase / diphosphate-dependent phosphofructokinase: WM2015_271.
4) D-Fructose 1,6-bisphosphate <=> Glycerone phosphate + D-Glyceraldehyde 3-phosphate. Reaction R01068 (WM2015_2622), as in step 5 of module M00165.
5) Glycerone phosphate <=> D-Glyceraldehyde 3-phosphate. Reaction R01015 (WM2015_597), as in step 1 of module M00002.
6) D-Glyceraldehyde 3-phosphate <=> 3-Phospho-D-glyceroyl phosphate. Reaction R01061 (WM2015_2703), as in step 2 of module M00002.
7) 3-Phospho-D-glyceroyl phosphate <=> 3-Phospho-D-glycerate. Reaction R01512 (WM2015_2702), as in step 3 of module M00002.
8) 3-Phospho-D-glycerate <=> 2-Phospho-D-glycerate. Reaction R01518 (WM2015_1600), as in step 4 of module M00002.
9) 2-Phospho-D-glycerate <=> Phosphoenolpyruvate. Reaction R00658 (WM2015_412), as in step 5 of module M00002.
10) Phosphoenolpyruvate => Pyruvate. Reaction R00200 (WM2015_2623), as in step 6 of module M00002.

Serine biosynthesis, glycerate-3P => serine (module M00020, partly present):
1) 3-Phospho-D-glycerate => 3-Phosphonooxypyruvate. 3-Phospho-D-glycerate + NAD+ <=> 3-Phosphonooxypyruvate + NADH + H+ (R01513, EC 1.1.1.95). Catalysed by D-3-phosphoglycerate dehydrogenase / 2-oxoglutarate reductase: WM2015_1692.
2) 3-Phosphonooxypyruvate => O-Phospho-L-serine. O-Phospho-L-serine + 2-Oxoglutarate <=> 3-Phosphonooxypyruvate + L-Glutamate (R04173, EC 2.6.1.52). Catalysed by phosphoserine aminotransferase: WM2015_1323.
3) O-Phospho-L-serine => L-Serine. Reaction R00582.

C4-dicarboxylic acid cycle, NADP - malic enzyme type (module M00172, partly present):
1) Phosphoenolpyruvate => Oxaloacetate. Orthophosphate + Oxaloacetate <=> H2O + Phosphoenolpyruvate + CO2 (R00345, EC 4.1.1.31). Catalysed by phosphoenolpyruvate carboxylase: WM2015_2170.
2) Oxaloacetate <=> (S)-Malate. Reaction R00343.
3) (S)-Malate <=> Pyruvate + CO2. (S)-Malate + NADP+ <=> Pyruvate + CO2 + NADPH + H+ (R00216, EC 1.1.1.40). Catalysed by malate dehydrogenase (oxaloacetate-decarboxylating)(NADP+): WM2015_2621.
4) Pyruvate => Phosphoenolpyruvate. Reaction R00206.

Further reactions:
Acetyl-CoA => Malonyl-CoA. ATP + Acetyl-CoA + HCO3- <=> ADP + Orthophosphate + Malonyl-CoA (R00742, EC 6.4.1.2). Catalysed by acetyl-CoA carboxylase, biotin carboxylase subunit: WM2015_361; acetyl-CoA carboxylase carboxyl transferase subunit alpha: WM2015_1711; acetyl-CoA carboxylase carboxyl transferase subunit beta: WM2015_2043; acetyl-CoA carboxylase biotin carboxyl carrier protein: WM2015_360.
3-Hydroxypropionyl-CoA => Propenoyl-CoA. 3-Hydroxypropionyl-CoA <=> Propenoyl-CoA + H2O (R03045, EC 4.2.1.17). Catalysed by 3-hydroxyacyl-CoA dehydrogenase / enoyl-CoA hydratase / 3-hydroxybutyryl-CoA epimerase: WM2015_1564.
Crotonoyl-CoA <=> (S)-3-Hydroxybutanoyl-CoA. (S)-3-Hydroxybutanoyl-CoA <=> Crotonoyl-CoA + H2O (R03026, EC 4.2.1.150, 4.2.1.17). Catalysed by short-chain-enoyl-CoA hydratase: WM2015_2012; 3-hydroxyacyl-CoA dehydrogenase / enoyl-CoA hydratase / 3-hydroxybutyryl-CoA epimerase: WM2015_1564.
(S)-3-Hydroxybutanoyl-CoA <=> Acetoacetyl-CoA. (S)-3-Hydroxybutanoyl-CoA + NAD+ <=> Acetoacetyl-CoA + NADH + H+ (R01975, EC 1.1.1.35). Catalysed by 3-hydroxyacyl-CoA dehydrogenase / enoyl-CoA hydratase / 3-hydroxybutyryl-CoA epimerase: WM2015_1564; 3-hydroxyacyl-CoA dehydrogenase: WM2015_1915.
Acetoacetyl-CoA <=> Acetyl-CoA. 2 Acetyl-CoA <=> CoA + Acetoacetyl-CoA (R00238, EC 2.3.1.9). Catalysed by acetyl-CoA C-acetyltransferase: WM2015_1563, WM2015_2204.
Pyruvate => Phosphoenolpyruvate. ATP + Pyruvate + H2O <=> AMP + Phosphoenolpyruvate + Orthophosphate (R00199, EC 2.7.9.2). Catalysed by pyruvate, water dikinase: WM2015_1541.
Succinate <=> Succinyl-CoA. ATP + Succinate + CoA <=> ADP + Orthophosphate + Succinyl-CoA (R00405, EC 6.2.1.5). Catalysed by succinyl-CoA synthetase alpha subunit: WM2015_1969; succinyl-CoA synthetase beta subunit: WM2015_1970.
Glycine => L-Serine. 5,10-Methylenetetrahydrofolate + Glycine + H2O <=> Tetrahydrofolate + L-Serine (R00945, EC 2.1.2.1). Catalysed by glycine hydroxymethyltransferase: WM2015_2240.
Acetate => Acetyl-CoA. ATP + Acetate + CoA <=> AMP + Diphosphate + Acetyl-CoA (R00235, EC 6.2.1.1). Catalysed by acetyl-CoA synthetase: WM2015_2510.
10-Formyltetrahydrofolate => 5,10-Methenyltetrahydrofolate. 5,10-Methenyltetrahydrofolate + H2O <=> 10-Formyltetrahydrofolate + H+ (R01655, EC 3.5.4.9). Catalysed by methylenetetrahydrofolate dehydrogenase (NADP+) / methenyltetrahydrofolate cyclohydrolase: WM2015_1558.
5,10-Methenyltetrahydrofolate => 5,10-Methylenetetrahydrofolate. 5,10-Methylenetetrahydrofolate + NADP+ <=> 5,10-Methenyltetrahydrofolate + NADPH (R01220, EC 1.5.1.5). Catalysed by methylenetetrahydrofolate dehydrogenase (NADP+) / methenyltetrahydrofolate cyclohydrolase: WM2015_1558.
5,10-Methylenetetrahydrofolate => 5-Methyltetrahydrofolate. 5-Methyltetrahydrofolate + NAD+ <=> 5,10-Methylenetetrahydrofolate + NADH + H+ (R07168, EC 1.5.1.54). Catalysed by methylenetetrahydrofolate reductase (NADH): WM2015_390.
O-Acetyl-L-serine + Hydrogen sulfide => L-Cysteine. O-Acetyl-L-serine + Hydrogen sulfide <=> L-Cysteine + Acetate (R00897, EC 2.5.1.47). Catalysed by cysteine synthase: WM2015_1731.
D-Ribose 5-phosphate <=> 5-Phospho-alpha-D-ribose 1-diphosphate. ATP + D-Ribose 5-phosphate <=> AMP + 5-Phospho-alpha-D-ribose 1-diphosphate (R01049, EC 2.7.6.1). Catalysed by ribose-phosphate pyrophosphokinase: WM2015_12, WM2015_1403.
Pyruvate => Acetyl-CoA. Pyruvate + CoA + NAD+ <=> Acetyl-CoA + CO2 + NADH + H+ (R00209, EC 1.2.1.104). Catalysed by pyruvate dehydrogenase E1 component: WM2015_2618; dihydrolipoyl dehydrogenase: WM2015_1529, WM2015_2613, WM2015_48; pyruvate dehydrogenase E2 component (dihydrolipoyllysine-residue acetyltransferase): WM2015_2617.
2-Oxoglutarate => Succinyl-CoA. 2-Oxoglutarate + CoA + NAD+ <=> Succinyl-CoA + CO2 + NADH + H+ (R08549, EC 1.2.1.105). Catalysed by 2-oxoglutarate dehydrogenase E1 component: WM2015_1531; dihydrolipoyl dehydrogenase: WM2015_1529, WM2015_2613, WM2015_48; 2-oxoglutarate dehydrogenase E2 component (dihydrolipoamide succinyltransferase): WM2015_1530.
alpha-D-Glucose 6-phosphate <=> beta-D-Fructose 6-phosphate (R02740, EC 5.3.1.9). Catalysed by glucose-6-phosphate isomerase: WM2015_577.
L-Serine => Ammonia + Pyruvate. L-Serine <=> Pyruvate + Ammonia (R00220, EC 4.3.1.17, 4.3.1.19). Catalysed by L-serine dehydratase: WM2015_2809; threonine dehydratase: WM2015_2476.
Formaldehyde => Formate. S-Formylglutathione + H2O <=> Formate + Glutathione (R00527, EC 3.1.2.12). Catalysed by S-formylglutathione hydrolase: WM2015_1964.
Formaldehyde => Formate. S-(Hydroxymethyl)glutathione + NAD+ <=> S-Formylglutathione + NADH + H+ (R06983, EC 1.1.1.284). Catalysed by S-(hydroxymethyl)glutathione dehydrogenase / alcohol dehydrogenase: WM2015_1963.

Modules complete in this genome:
Citrate cycle, first carbon oxidation, oxaloacetate => 2-oxoglutarate (M00010)
Citrate cycle, second carbon oxidation, 2-oxoglutarate => oxaloacetate (M00011)
Glyoxylate cycle (M00012)
Glycolysis, core module involving three-carbon compounds (M00002)
PRPP biosynthesis, ribose-5P => PRPP (M00005)
Glycine cleavage system (M00621)
CAM (Crassulacean acid metabolism), dark (M00168)
Pyruvate oxidation, pyruvate => acetyl-CoA (M00307)
Methylcitrate cycle (M00982)
